EL (cumbof/muODE): hypotaurine degradation
Organism: an organism or community that the file does not name
23 reactions and 2 genes.

reaction | equation | compartment | EC | gene rule | PMID
2,5-dioxopentanoate:NADP+ 5-oxidoreductase | H2O + NADP + 2,5-Dioxopentanoate ⇌ 2 H+ + NADPH + 2-Oxoglutarate | cytosol | 1.2.1.3 | CP001726_1_1834 or CP001726_1_2473 | -
Acetaldehyde:NAD+ oxidoreductase | H2O + NAD + Acetaldehyde → 2 H+ + NADH + Acetate | cytosol | 1.2.1.3 | CP001726_1_1834 or CP001726_1_2473 | -
3-aminopropanal:NAD+ oxidoreductase | 2 H+ + NADH + beta-Alanine ⇌ H2O + NAD + 3-Aminopropanal | cytosol | 1.2.1.3 | CP001726_1_1834 or CP001726_1_2473 | -
D-Glyceraldehyde:NAD+ oxidoreductase | H2O + NAD + D-Glyceraldehyde → 2 H+ + NADH + Glycerate | cytosol | 1.2.1.3 | CP001726_1_1834 or CP001726_1_2473 | -
4-Aminobutyraldehyde:NAD+ oxidoreductase | H2O + NADP + 4-Aminobutanal → 2 H+ + NADPH + GABA | cytosol | 1.2.1.3 | CP001726_1_1834 or CP001726_1_2473 | -
4-aminobutanal:NAD+ 1-oxidoreductase | H2O + NAD + 4-Aminobutanal → 2 H+ + NADH + GABA | cytosol | 1.2.1.3 | CP001726_1_1834 or CP001726_1_2473 | -
Indole-3-acetaldehyde:NAD+ oxidoreductase | H2O + NAD + Indoleacetaldehyde ⇌ 2 H+ + NADH + Indoleacetate | cytosol | 1.2.1.3 | CP001726_1_1834 or CP001726_1_2473 | -
2-Propyn-1-al:NAD+ oxidoreductase | H2O + NAD + 2-Propyn-1-al ⇌ 2 H+ + NADH + Propynoate | cytosol | 1.2.1.3 | CP001726_1_1834 or CP001726_1_2473 | -
D-Glucuronolactone:NAD+ oxidoreductase | 2 H2O + NAD + Glucurone → 3 H+ + NADH + D-Glucarate | cytosol | 1.2.1.3 | CP001726_1_1834 or CP001726_1_2473 | -
4-Trimethylammoniobutanal:NAD+ 1-oxidoreductase | H2O + NAD + 4-Trimethylammoniobutanal ⇌ 2 H+ + NADH + gamma-butyrobetaine | cytosol | 1.2.1.3 | CP001726_1_1834 or CP001726_1_2473 | -
3,4-Dihydroxyphenylacetaldehyde:NAD+ oxidoreductase | H2O + NAD + Protocatechuatealdehyde ⇌ 2 H+ + NADH + Homoprotocatechuate | cytosol | 1.2.1.3 | CP001726_1_1834 or CP001726_1_2473 | -
(S)-Methylmalonate semialdehyde:NAD+ oxidoreductase | H2O + NAD + 3-Oxo-2-methylpropanoate ⇌ 2 H+ + NADH + Methylmalonate | cytosol | 1.2.1.3 | CP001726_1_1834 or CP001726_1_2473 | -
Imidazole acetaldehyde:NAD+ oxidoreductase | H2O + NAD + Imidazole acetaldehyde ⇌ 2 H+ + NADH + 4-Imidazoleacetate | cytosol | 1.2.1.3 | CP001726_1_1834 or CP001726_1_2473 | -
3alpha,7alpha-Dihydroxy-5beta-cholestan-26-al:NAD+ oxidoreductase | H2O + NAD + 3alpha,7alpha-Dihydroxy-5beta-cholestan-26-al ⇌ 2 H+ + NADH + 3alpha,7alpha-Dihydroxy-5beta-cholestanate | cytosol | 1.2.1.3 | CP001726_1_1834 or CP001726_1_2473 | -
3,4-Dihydroxymandelaldehyde:NAD+ oxidoreductase | H2O + NAD + 3,4-Dihydroxymandelaldehyde ⇌ 2 H+ + NADH + Dihydroxymandelic acid | cytosol | 1.2.1.3 | CP001726_1_1834 or CP001726_1_2473 | -
3-Methoxy-4-hydroxyphenylglycolaldehyde:NAD+ oxidoreductase | H2O + NAD + 3-Methoxy-4-hydroxyphenylglycolaldehyde ⇌ 2 H+ + NADH + Vanillylmandelic acid | cytosol | 1.2.1.3 | CP001726_1_1834 or CP001726_1_2473 | -
5-Hydroxyindoleacetaldehyde:NAD+ oxidoreductase | H2O + NAD + 5-Hydroxyindoleacetaldehyde ⇌ 2 H+ + NADH + 5-Hydroxyindoleacetate | cytosol | 1.2.1.3 | CP001726_1_1834 or CP001726_1_2473 | -
N4-Acetylaminobutanal:NAD+ oxidoreductase | H2O + NAD + N4-Acetylaminobutanal ⇌ 2 H+ + NADH + 4-Acetamidobutanoate | cytosol | 1.2.1.3 | CP001726_1_1834 or CP001726_1_2473 | -
Chloroacetaldehyde:NAD+ oxidoreductase | H2O + NAD + 2-Chloroethanal ⇌ 2 H+ + NADH + Chloroacetic acid | cytosol | 1.2.1.3 | CP001726_1_1834 | -
Aldehyde:NAD+ oxidoreductase | H2O + NAD + Perillaldehyde ⇌ 2 H+ + NADH + Perillic acid | cytosol | 1.2.1.3 | CP001726_1_1834 or CP001726_1_2473 | -
1-octanal dehydrogenase (NAD+) | H2O + NAD + octanal ⇌ 2 H+ + NADH + octanoate | cytosol | 1.2.1.3 | CP001726_1_1834 or CP001726_1_2473 | -
fatty aldehyde dehydrogenase | H2O + NAD + 1-Octanal ⇌ 2 H+ + NADH + octanoate | cytosol | 1.2.1.3 | CP001726_1_1834 or CP001726_1_2473 | -
3-Butyn-1-al:NAD+ oxidoreductase | H2O + NAD + 3-Butyn-1-al ⇌ 2 H+ + NADH + 3-Butynoate | cytosol | 1.2.1.3 | CP001726_1_1834 or CP001726_1_2473 | -

Genes: CP001726_1_1834, CP001726_1_2473